SRR9220299.asm1 (Gibbons-Lab/2021_microbiome_course_data): Valine, leucine, and isoleucine metabolism
Organism: an organism or community that the file does not name
20 reactions and 17 genes.
The model file names no subsystems; reactions are grouped by the subsystem or pathway that their identifiers have in BiGG, VMH, KEGG or MetaCyc, so a group may be only a fragment of its pathway.

1. 3-hydroxyisobutyryl-CoA hydrolase, EC 3.1.2.4
   (S)-3-Hydroxyisobutyryl-CoA + H2O => 3-Hydroxy-2-methylpropanoate + Coenzyme A + H+  (cytosol)

2. Acyl CoA dehydrogenase  isobutyryl CoA, EC 1.3.99.2
   2 Isobutyryl-CoA + O2 => 2 2-Methylprop-2-enoyl-CoA + 2 H2O  (cytosol)

3. Dihydroxy-acid dehydratase (2,3-dihydroxy-3-methylbutanoate), EC 4.2.1.9
   (R)-2,3-Dihydroxy-3-methylbutanoate => 3-Methyl-2-oxobutanoate + H2O  (cytosol)
   Genes: k141_207_11

4. 2-isopropylmalate synthase, EC 2.3.3.13
   3-Methyl-2-oxobutanoate + Acetyl-CoA + H2O => 3-Carboxy-3-hydroxy-4-methylpentanoate + Coenzyme A + H+  (cytosol)
   Genes: k141_328_54

5. 2-isopropylmalate hydratase, EC 4.2.1.33
   2-Isopropylmaleate + H2O <=> 3-Carboxy-3-hydroxy-4-methylpentanoate  (cytosol)
   Genes: k141_223_22 or k141_223_23 or (k141_223_22 and k141_223_23)

6. Valine transaminase, EC 2.6.1.42, 2.6.1.6
   2-Oxoglutarate + L-Valine <=> 3-Methyl-2-oxobutanoate + L-Glutamate  (cytosol)
   Genes: k141_293_8

7. Valine-pyruvate aminotransferase, EC 2.6.1.66
   3-Methyl-2-oxobutanoate + L-Alanine <=> Pyruvate + L-Valine  (cytosol)
   Genes: k141_367_150 or k141_437_20

8. 2-aceto-2-hydroxybutanoate synthase, EC 2.2.1.6
   2-Oxobutanoate + H+ + Pyruvate => (S)-2-Aceto-2-hydroxybutanoate + CO2  (cytosol)
   Genes: k141_12_2 or k141_243_129 or k141_243_130 or (k141_12_2 and k141_243_129) or (k141_243_129 and k141_243_130)

9. Ketol-acid reductoisomerase (2-Acetolactate), EC 1.1.1.86
   (S)-2-Aceto-2-hydroxybutanoate + H+ + Nicotinamide adenine dinucleotide phosphate - reduced <=> (R)-2,3-Dihydroxy-3-methylpentanoate + Nicotinamide adenine dinucleotide phosphate  (cytosol)
   Genes: k141_328_10 or k141_328_9

10. Dihydroxy-acid dehydratase (2,3-dihydroxy-3-methylpentanoate), EC 4.2.1.9
   (R)-2,3-Dihydroxy-3-methylpentanoate => (S)-3-Methyl-2-oxopentanoate + H2O  (cytosol)
   Genes: k141_207_11

11. Isoleucine transaminase, EC 2.6.1.42
   2-Oxoglutarate + L-Isoleucine <=> (S)-3-Methyl-2-oxopentanoate + L-Glutamate  (cytosol)
   Genes: k141_293_8

12. Leucine transaminase, EC 2.6.1.42, 2.6.1.6, 2.6.1.67
   2-Oxoglutarate + L-Leucine <=> 4-Methyl-2-oxopentanoate + L-Glutamate  (cytosol)
   Genes: k141_293_8

13. Acetolactate synthase, EC 2.2.1.6
   H+ + 2 Pyruvate => (S)-2-Acetolactate + CO2  (cytosol)
   Genes: k141_12_2 or k141_243_129 or k141_243_130 or (k141_12_2 and k141_243_129) or (k141_243_129 and k141_243_130)

14. Ketol-acid reductoisomerase (2,3-dihydroxy-3-methylbutanoate), EC 1.1.1.383, 1.1.1.86
   (R)-2,3-Dihydroxy-3-methylbutanoate + Nicotinamide adenine dinucleotide phosphate <=> (S)-2-Acetolactate + H+ + Nicotinamide adenine dinucleotide phosphate - reduced  (cytosol)
   Genes: k141_328_10 or k141_328_9

15. IBHH
   2 methylbutyraldehyde + Nicotinamide adenine dinucleotide - reduced <=> H+ + Isobutanol + Nicotinamide adenine dinucleotide  (cytosol)
   Genes: k141_285_132 or k141_285_37

16. 3-isopropylmalate dehydrogenase, EC 1.1.1.85
   3-Carboxy-2-hydroxy-4-methylpentanoate + Nicotinamide adenine dinucleotide => 3-Carboxy-4-methyl-2-oxopentanoate + H+ + Nicotinamide adenine dinucleotide - reduced  (cytosol)
   Genes: k141_252_51

17. 2-Oxo-4-methyl-3-carboxypentanoate decarboxylation, EC 1.1.1.85
   3-Carboxy-4-methyl-2-oxopentanoate + H+ => 4-Methyl-2-oxopentanoate + CO2  (cytosol)
   Genes: k141_252_51 (can also be spontaneous)

18. 3-isopropylmalate dehydratase, EC 4.2.1.33
   3-Carboxy-2-hydroxy-4-methylpentanoate <=> 2-Isopropylmaleate + H2O  (cytosol)
   Genes: k141_223_22 or k141_223_23 or (k141_223_22 and k141_223_23)

19. L-threonine deaminase, EC 4.3.1.19
   L-Threonine => 2-Oxobutanoate + Ammonium  (cytosol)
   Genes: k141_161_22 or k141_243_129 or k141_243_130 or k141_367_22

20. Isoleucine biosynthesi step i
   2-Oxobutanoate + Hydroxy ethyl Thiamin diphosphate => (S)-2-Aceto-2-hydroxybutanoate + Thiamine diphosphate  (cytosol)
   Genes: k141_243_130 or (k141_243_129 and k141_243_130)

Genes: k141_12_2, k141_243_129, k141_243_130, k141_207_11, k141_285_132, k141_285_37, k141_293_8, k141_252_51, k141_223_22, k141_223_23, k141_328_54, k141_328_10, k141_328_9, k141_161_22, k141_367_22, k141_367_150, k141_437_20